Pathway: O-Antigen nucleotide sugar biosynthesis - Leclercia sp. W6
KEGG pathway ley00541
Organism: Leclercia sp. W6 (Prokaryotes > Bacteria > Enterobacteria > Leclercia)
Projected from a reference pathway through KEGG orthologs, so not all of it need apply to this organism.
Class: Metabolism > Glycan biosynthesis and metabolism

## ADP-LDmanHep biosynthesis, sedoheptulose-7P => ADP-LDmanHep (module M00064, complete in this genome)
1. Sedoheptulose 7-phosphate <=> D-glycero-beta-D-manno-Heptose 7-phosphate (R05645, EC 5.3.1.28). Catalysed by D-sedoheptulose 7-phosphate isomerase: DVA43_13385.
2. D-glycero-beta-D-manno-Heptose 7-phosphate => D-glycero-beta-D-manno-Heptose 1,7-bisphosphate. ATP + D-glycero-beta-D-manno-Heptose 7-phosphate <=> ADP + D-glycero-beta-D-manno-Heptose 1,7-bisphosphate (R05646, EC 2.7.1.167). Catalysed by D-beta-D-heptose 7-phosphate kinase / D-beta-D-heptose 1-phosphate adenosyltransferase: DVA43_21990.
3. D-glycero-beta-D-manno-Heptose 1,7-bisphosphate => D-glycero-beta-D-manno-Heptose 1-phosphate. D-glycero-beta-D-manno-Heptose 1,7-bisphosphate + H2O <=> D-glycero-beta-D-manno-Heptose 1-phosphate + Orthophosphate (R05647, EC 3.1.3.82). Catalysed by D-glycero-D-manno-heptose 1,7-bisphosphate phosphatase: DVA43_13495.
4. D-glycero-beta-D-manno-Heptose 1-phosphate => ADP-D-glycero-beta-D-manno-heptose. ATP + D-glycero-beta-D-manno-Heptose 1-phosphate <=> Diphosphate + ADP-D-glycero-beta-D-manno-heptose (R05644, EC 2.7.7.70). Catalysed by D-beta-D-heptose 7-phosphate kinase / D-beta-D-heptose 1-phosphate adenosyltransferase: DVA43_21990.
5. ADP-D-glycero-beta-D-manno-heptose <=> ADP-L-glycero-beta-D-manno-heptose (R05176, EC 5.1.3.20). Catalysed by ADP-L-glycero-D-manno-heptose 6-epimerase: DVA43_17010.

## CMP-KDO biosynthesis, ribulose-5P => CMP-KDO (module M00063, complete in this genome)
1. D-Ribulose 5-phosphate <=> D-Arabinose 5-phosphate. D-Arabinose 5-phosphate <=> D-Ribulose 5-phosphate (R01530, EC 5.3.1.13). Catalysed by arabinose-5-phosphate isomerase: DVA43_20705.
2. D-Arabinose 5-phosphate => 3-Deoxy-D-manno-octulosonate 8-phosphate. 3-Deoxy-D-manno-octulosonate 8-phosphate + Orthophosphate <=> Phosphoenolpyruvate + D-Arabinose 5-phosphate + H2O (R03254, EC 2.5.1.55). Catalysed by 2-dehydro-3-deoxyphosphooctonate aldolase (KDO 8-P synthase): DVA43_04425.
3. 3-Deoxy-D-manno-octulosonate 8-phosphate => 3-Deoxy-D-manno-octulosonate. 3-Deoxy-D-manno-octulosonate 8-phosphate + H2O <=> 3-Deoxy-D-manno-octulosonate + Orthophosphate (R03350, EC 3.1.3.45). Catalysed by 3-deoxy-D-manno-octulosonate 8-phosphate phosphatase (KDO 8-P phosphatase): kdsC (DVA43_20700).
4. 3-Deoxy-D-manno-octulosonate => CMP-3-deoxy-D-manno-octulosonate. CTP + 3-Deoxy-D-manno-octulosonate <=> Diphosphate + CMP-3-deoxy-D-manno-octulosonate (R03351, EC 2.7.7.38). Catalysed by 3-deoxy-manno-octulosonate cytidylyltransferase (CMP-KDO synthetase): DVA43_10055.

## dTDP-D-Fuc4NAc biosynthesis, Glc-1P => dTDP-D-Fuc4NAc (module M01025, complete in this genome)
1. D-Glucose 1-phosphate => dTDP-glucose. dTTP + D-Glucose 1-phosphate <=> Diphosphate + dTDP-glucose (R02328, EC 2.7.7.24). Catalysed by glucose-1-phosphate thymidylyltransferase: rfbA (DVA43_02800).
2. dTDP-glucose => dTDP-4-oxo-6-deoxy-D-glucose. dTDP-glucose <=> dTDP-4-oxo-6-deoxy-D-glucose + H2O (R06513, EC 4.2.1.46). Catalysed by dTDP-glucose 4,6-dehydratase: rfbB (DVA43_02795).
3. dTDP-4-oxo-6-deoxy-D-glucose => dTDP-4-amino-4,6-dideoxy-D-galactose. dTDP-4-amino-4,6-dideoxy-D-galactose + 2-Oxoglutarate <=> dTDP-4-oxo-6-deoxy-D-glucose + L-Glutamate (R04438, EC 2.6.1.59). Catalysed by dTDP-4-amino-4,6-dideoxygalactose transaminase: DVA43_18815.
4. dTDP-4-amino-4,6-dideoxy-D-galactose => dTDP-4-acetamido-4,6-dideoxy-alpha-D-galactose. Acetyl-CoA + dTDP-4-amino-4,6-dideoxy-D-galactose <=> CoA + dTDP-4-acetamido-4,6-dideoxy-alpha-D-galactose (R10142, EC 2.3.1.210). Catalysed by dTDP-4-amino-4,6-dideoxy-D-galactose acyltransferase: DVA43_18810.

## GDP-L-Fuc biosynthesis, GDP-Man => GDP-L-Fuc (module M01016, complete in this genome)
1. GDP-mannose => GDP-4-dehydro-6-deoxy-D-mannose. GDP-mannose <=> GDP-4-dehydro-6-deoxy-D-mannose + H2O (R00888, EC 4.2.1.47). Catalysed by GDPmannose 4,6-dehydratase: gmd (DVA43_02735).
2. GDP-4-dehydro-6-deoxy-D-mannose => GDP-L-fucose. GDP-L-fucose + NADP+ <=> GDP-4-dehydro-6-deoxy-D-mannose + NADPH + H+ (R05692, EC 1.1.1.271). Catalysed by GDP-L-fucose synthase: DVA43_02740.

## UDP-ManNAcA biosynthesis, UDP-GlcNAc => UDP-ManNAcA (module M01014, complete in this genome)
1. UDP-N-acetyl-alpha-D-glucosamine <=> UDP-N-acetyl-D-mannosamine (R00420, EC 5.1.3.14). Catalysed by UDP-N-acetylglucosamine 2-epimerase (non-hydrolysing): DVA43_18800.
2. UDP-N-acetyl-D-mannosamine => UDP-N-acetyl-D-mannosaminouronate. UDP-N-acetyl-D-mannosamine + 2 NAD+ + H2O <=> UDP-N-acetyl-D-mannosaminouronate + 2 NADH + 2 H+ (R03317, EC 1.1.1.336). Catalysed by UDP-N-acetyl-D-mannosaminuronic acid dehydrogenase: DVA43_18805.

## GDP-DDmanHep biosynthesis, sedoheptulose-7P => GDP-DDmanHep (module M01028, partly present)
1. Sedoheptulose 7-phosphate <=> D-glycero-alpha-D-manno-Heptose 7-phosphate (R09769, EC 5.3.1.28). Catalysed by D-sedoheptulose 7-phosphate isomerase: DVA43_13385.
2. D-glycero-alpha-D-manno-Heptose 7-phosphate => D-glycero-alpha-D-manno-Heptose 1,7-bisphosphate. Reaction R09770. No gene is listed for this step.
3. D-glycero-alpha-D-manno-Heptose 1,7-bisphosphate => D-glycero-alpha-D-manno-Heptose 1-phosphate. D-glycero-alpha-D-manno-Heptose 1,7-bisphosphate + H2O <=> D-glycero-alpha-D-manno-Heptose 1-phosphate + Orthophosphate (R09771, EC 3.1.3.83). Catalysed by D-glycero-D-manno-heptose 1,7-bisphosphate phosphatase: DVA43_13495.
4. D-glycero-alpha-D-manno-Heptose 1-phosphate => GDP-D-glycero-alpha-D-manno-heptose. Reaction R09772. No gene is listed for this step.

## Further reactions
  UDP-glucose => UDP-glucuronate. UDP-glucose + H2O + 2 NAD+ <=> UDP-glucuronate + 2 NADH + 2 H+ (R00286, EC 1.1.1.22). Catalysed by UDPglucose 6-dehydrogenase: DVA43_02860.
  D-Mannose 1-phosphate <=> GDP-mannose. GTP + D-Mannose 1-phosphate <=> Diphosphate + GDP-mannose (R00885, EC 2.7.7.13). Catalysed by mannose-1-phosphate guanylyltransferase: DVA43_02755.
  D-Glucose 1-phosphate <=> UDP-glucose. UTP + D-Glucose 1-phosphate <=> Diphosphate + UDP-glucose (R00289, EC 2.7.7.9). Catalysed by UTP--glucose-1-phosphate uridylyltransferase: galF (DVA43_02790), DVA43_04585.
  N-Acetyl-alpha-D-glucosamine 1-phosphate => UDP-N-acetyl-alpha-D-glucosamine. UTP + N-Acetyl-alpha-D-glucosamine 1-phosphate <=> Diphosphate + UDP-N-acetyl-alpha-D-glucosamine (R00416, EC 2.7.7.23). Catalysed by bifunctional UDP-N-acetylglucosamine pyrophosphorylase / glucosamine-1-phosphate N-acetyltransferase: DVA43_17985.

## Modules complete in this genome
  CMP-KDO biosynthesis, ribulose-5P => CMP-KDO (M00063)
  ADP-LDmanHep biosynthesis, sedoheptulose-7P => ADP-LDmanHep (M00064)
  GDP-L-Fuc biosynthesis, GDP-Man => GDP-L-Fuc (M01016)
  UDP-ManNAcA biosynthesis, UDP-GlcNAc => UDP-ManNAcA (M01014)
  dTDP-D-Fuc4NAc biosynthesis, Glc-1P => dTDP-D-Fuc4NAc (M01025)
